Exchange/demand reaction in Helicobacter pylori HP260AFii
Subsystem of AGORA2 Helicobacter pylori HP260AFii, a genome-scale metabolic model of Helicobacter pylori HP260AFii, version 2.01. It holds 125 reactions and 103 genes.
Reactions are grouped by the subsystem they have in other AGORA2 strains.

1. Demand for ATP, Cytosolic
   ATP + H2O -> ADP + H+ + phosphate  (cytoplasm)

2. DNA replication
   -> DNA replication  (cytoplasm)
   Genes: HMPREF1449_RS06625 and unknown genes and (HMPREF1449_RS10255 or WP_001951867.1) and unknown gene and HMPREF1449_RS08495 and unknown gene and HMPREF1449_RS04000 and HMPREF1449_RS04085 and (HMPREF1449_RS03340 or WP_001952760.1 or HMPREF1449_RS02825 or HMPREF1449_RS02830) and unknown genes and (WP_001952662.1 or HMPREF1449_RS03875) and HMPREF1449_RS09315 and HMPREF1449_RS04685 and unknown gene and (HMPREF1449_RS06620 or WP_001952425.1) and unknown gene and HMPREF1449_RS02685

3. Protein biosynthesis
   -> Protein biosynthesis  (cytoplasm)
   Genes: HMPREF1449_RS05830 and HMPREF1449_RS07565 and HMPREF1449_RS06725 and HMPREF1449_RS09395 and HMPREF1449_RS08520 and HMPREF1449_RS08265 and HMPREF1449_RS05045 and HMPREF1449_RS08450 and HMPREF1449_RS09470 and HMPREF1449_RS08170 and HMPREF1449_RS08135 and HMPREF1449_RS04695 and HMPREF1449_RS08160 and HMPREF1449_RS06925 and HMPREF1449_RS03515 and HMPREF1449_RS08180 and HMPREF1449_RS02875 and HMPREF1449_RS05835 and HMPREF1449_RS08205 and HMPREF1449_RS04285 and HMPREF1449_RS07145 and HMPREF1449_RS03135 and HMPREF1449_RS08150 and HMPREF1449_RS08245 and HMPREF1449_RS09390 and HMPREF1449_RS06565 and HMPREF1449_RS08200 and (WP_025448815.1 or HMPREF1449_RS05595) and HMPREF1449_RS08500 and HMPREF1449_RS0102225 and HMPREF1449_RS08185 and HMPREF1449_RS05310 and HMPREF1449_RS08210 and HMPREF1449_RS08215 and HMPREF1449_RS07665 and HMPREF1449_RS08155 and HMPREF1449_RS08145 and unknown gene and HMPREF1449_RS08165 and HMPREF1449_RS06715 and HMPREF1449_RS03550 and HMPREF1449_RS08130 and HMPREF1449_RS02940 and HMPREF1449_RS08255 and HMPREF1449_RS08490 and HMPREF1449_RS06070 and HMPREF1449_RS08220 and HMPREF1449_RS10045 and HMPREF1449_RS04235 and unknown genes and HMPREF1449_RS05050 and HMPREF1449_RS06665 and HMPREF1449_RS02575 and HMPREF1449_RS05815 and HMPREF1449_RS07670 and HMPREF1449_RS08225 and HMPREF1449_RS05820 and HMPREF1449_RS05390 and HMPREF1449_RS08195 and HMPREF1449_RS05035 and HMPREF1449_RS02890 and HMPREF1449_RS08140 and HMPREF1449_RS09915 and HMPREF1449_RS08555 and HMPREF1449_RS06245 and HMPREF1449_RS08175 and HMPREF1449_RS05795 and HMPREF1449_RS08190 and HMPREF1449_RS08250 and (WP_001952654.1 or HMPREF1449_RS09685) and HMPREF1449_RS09020 and HMPREF1449_RS02750 and HMPREF1449_RS05840 and HMPREF1449_RS06695 and HMPREF1449_RS05865 and HMPREF1449_RS03520

4. RNA transcription
   -> RNA transcription  (cytoplasm)
   Genes: unknown genes and HMPREF1449_RS02400 and HMPREF1449_RS06700 and HMPREF1449_RS05825 and unknown gene and (WP_001936629.1 or HMPREF1449_RS02745) and unknown gene and HMPREF1449_RS04815 and HMPREF1449_RS10065 and HMPREF1449_RS08260 and HMPREF1449_RS05825 and (WP_025448737.1 or HMPREF1449_RS03495)

Boundary reactions, cytoplasm, leaves the system: 4-Hydroxy-benzyl alcohol; 5-deoxyribose; 5-Methylthio-D-ribose; S-Adenosyl-4-methylthio-2-oxobutanoate; Sodium; Biotin; 5-Deoxyadenosine; L-homocysteine; KDO(2)-lipid IV(A) with laurate.

Boundary reactions, cytoplasm, both ways: 4,5-dihydroxy-2,3-pentanedione; Produced biomass; Sulfur.

Boundary reactions, extracellular, both ways: 7-Aminoclonazepam; chenodeoxycholate; Acetate; Acetoacetate; Adenosylcobalamin; 2-Oxoglutarate; L-alanine; L-alanyl-L-aspartate; L-alanyl-L-glutamine; L-alanyl-L-glutamate; L-alanylglycine; L-alanyl-L-histidine; L-alanyl-L-leucine; L-alanyl-L-threonine; 7-Amino Nitrozepam; L-arginine; L-asparagine; L-aspartate; Biotin; Butyrate; benzoate; Benzamide; calcium(2+); L-cysteinylglycine; Chloramphenicol; Cholate; Chloride; Carbon dioxide; Co2+; Cu2+; L-cysteine; Clonazepam; deoxycholic acid; glycochenodeoxycholate; Fe2+; Fe3+; Folate; Fumarate; D-Galactose; glycocholate; D-glucose; D-gluconate; L-glutamine; L-glutamate; Glycine; Glycyl-L-asparagine; Glycyl-L-aspartate; glycine betaine; Glycerol; Gly-Cys; Glycyl-L-glutamine; Glycyl-L-glutamate; Glycylleucine; Glycyl-L-methionine; Glycylphenylalanine; Glycylproline; Glycyl-L-tyrosine; proton; Water; Hydrogen sulfide; L-histidine; Hypoxanthine; L-isoleucine; potassium; L-lactate; L-leucine; L-lysine; L-malate; D-Methionine; L-methionine; L-methionyl-L-alanine; L-methionine-R-sulfoxide; L-Methionine Sulfoxide; magnesium; Mn2+; Menaquinone 8; Sodium; Nicotinate; Nicotinamide; Nitrosochloramphenicol; Ammonium; nickel; Nitrite; Nitrazepam, Benzalin, Neozepam; O2; L-phenylalanine; Protoheme; hydrogenphosphate; Pimelate; (R)-Pantothenate; Diphosphate; L-proline; Putrescine; Pyridoxine; Pyruvate; Riboflavin; L-serine; sulfate; Spermidine; Succinate; Taurine; taurocholate; taurochenodeoxycholate; Taurodeoxycholic acid; Thiamin; Thymidine; Urea; L-valine; Zinc.